One subsystem of EMBL GEMs Roseburia inulinivorans DSM 16841, a genome-scale metabolic model of Roseburia inulinivorans DSM 16841: 11 reactions and 10 genes.
The model file names no subsystems; reactions are grouped by the subsystem or pathway that their identifiers have in BiGG, VMH, KEGG or MetaCyc, so a group may be only a fragment of its pathway.

1. Alanyl aminopeptidase (cys-gly), EC 3.4.13.18
   Cys-Gly + H2O => L-Cysteine + Glycine  (cytosol)
   Genes: nifS [WP_007888355_1]

2. Cysteine synthase  Thiosulfate, EC 2.5.1.47, 2.5.1.49, 4.2.99.8
   O-Acetyl-L-serine + Reduced thioredoxin + Thiosulfate <=> Acetate + L-Cysteine + H+ + Sulfite + Oxidized thioredoxin  (cytosol)
   Genes: cysK [WP_007882287_1]

3. Cysteine desulfurase
   L-Cysteine => L-Alanine + Sulfur  (cytosol)
   Genes: LK408_RS16090 [WP_007883920_1]

4. Sulfate adenyltransferase, EC 2.7.7.4
   ATP + GTP + H2O + Sulfate => Adenosine 5'-phosphosulfate + GDP + Phosphate + Diphosphate  (cytosol)
   Genes: tuf [WP_007885800_1]

5. Adenylyl-sulfate kinase, EC 2.7.1.25
   Adenosine 5'-phosphosulfate + ATP => ADP + H+ + 3'-Phosphoadenylyl sulfate  (cytosol)
   Genes: LK408_RS03815 [WP_007885138_1]

6. Phosphoadenylyl-sulfate reductase (thioredoxin), EC 1.8.4.8
   3'-Phosphoadenylyl sulfate + Reduced thioredoxin => 2 H+ + Adenosine 3',5'-bisphosphate + Sulfite + Oxidized thioredoxin  (cytosol)
   Genes: LK408_RS02225 [WP_007889339_1] or WP_044928080.1

7. 3',5'-bisphosphate nucleotidase, EC 3.1.3.7
   H2O + Adenosine 3',5'-bisphosphate => AMP + Phosphate  (cytosol)
   Genes: WP_007882292.1

8. Serine O-acetyltransferase, EC 2.3.1.30
   Acetyl-CoA + L-Serine <=> O-Acetyl-L-serine + CoA  (cytosol)
   Genes: epsC [WP_044928031_1]

9. Cysteine synthase, EC 2.5.1.65
   O-Acetyl-L-serine + Hydrogen sulfide => Acetate + L-Cysteine + H+  (cytosol)
   Genes: cysK [WP_007882287_1]

10. Cysteine synthase, EC 2.5.1.47, 2.5.1.65
   O-Acetyl-L-serine + Hydrogen sulfide => Acetate + L-Cysteine  (cytosol)
   Genes: cysK [WP_007882287_1]

11. O-acetyl-L-serine sulfhydrylase, EC 2.5.1.47
   O-Acetyl-L-serine + Thiosulfate => Acetate + S-Sulfo-L-cysteine  (cytosol)
   Genes: cysK [WP_007882287_1] or fliI [WP_007883772_1]

Subsystem: Cysteine Metabolism